Valine, leucine, and isoleucine metabolism in Streptococcus pneumoniae GA49447
Subsystem of AGORA2 Streptococcus pneumoniae GA49447, a genome-scale metabolic model of Streptococcus pneumoniae GA49447, version 2.01. It holds 22 reactions and 12 genes.

- (R)-2,3-Dihydroxy-3-methylbutanoate -> 3-methyl-2-oxobutanoate + H2O in the cytosol. dihydroxy-acid dehydratase (2,3-dihydroxy-3-methylbutanoate) (EC 4.2.1.9), encoded by 760854.3.2158.peg. MetaNetX MNXR68691.
- 3-Carboxy-3-hydroxy-4-methylpentanoate + CoA + H+ <-> 3-methyl-2-oxobutanoate + Acetyl-CoA + H2O in the cytosol. 3-methyl-2-oxobutanoate synthase (EC 2.3.3.13, 4.1.3.12), encoded by 760854.3.1284.peg or 760854.3.1285.peg. MetaNetX MNXR3135.
- 2-Oxoglutarate + L-valine <-> 3-methyl-2-oxobutanoate + L-glutamate in the cytosol. Valine Transaminase (EC 2.6.1.42, 2.6.1.6), encoded by 760854.3.883_18.peg. KEGG R01214; MetaNetX MNXR96230.
- 2-Oxoglutarate + L-isoleucine <-> 3-methyl-2-oxopentanoate + L-glutamate in the cytosol. Isoleucine Transaminase (EC 2.6.1.42), encoded by 760854.3.883_18.peg. Rhea 24804; KEGG R02199; MetaNetX MNXR96228.
- 3-methyl-2-oxopentanoate + CoA + NAD+ -> 2-methylbutanoyl-CoA(4-) + CO2 + NADH in the cytosol. 2-oxoisovalerate dehydrogenase (acylating; 3-methyl-2-oxopentanoate) (EC 1.2.1.25), no gene assigned. MetaNetX MNXR79602.
- 2-Oxoglutarate + L-leucine <-> 4-methyl-2-oxopentanoate + L-glutamate in the cytosol. Leucine Transaminase (EC 2.6.1.42, 2.6.1.6, 2.6.1.67), encoded by 760854.3.883_18.peg. Rhea 18324; KEGG R01090; MetaNetX MNXR96229.
- 4-methyl-2-oxopentanoate + CoA + NAD+ <-> CO2 + Isovaleryl-CoA + NADH in the cytosol. 2-oxoisovalerate dehydrogenase (acylating; 4-methyl-2-oxopentaoate) (EC 1.2.1.25), no gene assigned. MetaNetX MNXR3955.
- D-erythro-3-Methylmalate + NAD+ -> 2-Oxobutanoate + CO2 + NADH in the cytosol. (2R,3S)-3-methylmalate:NAD+ oxidoreductase, encoded by 760854.3.1283.peg.
- 2-Oxobutanoate + Hydroxy ethyl Thiamin diphosphate <-> (S)-2-Aceto-2-hydroxybutanoate + Thiamine diphosphate in the cytosol. (S)-2-Aceto-2-hydroxybutanoate pyruvate-lyase (carboxylating) (EC 2.2.1.6), encoded by 760854.3.486_6.peg or 760854.3.487_7.peg. MetaNetX MNXR79679.
- (S)-2-Aceto-2-hydroxybutanoate <-> (R)-3-Hydroxy-3-methyl-2-oxopentanoate in the cytosol. (S)-2-Aceto-2-hydroxybutanoate isomerase (EC 1.1.1.86, 5.4.99.3), encoded by SPAR113_RS05925. MetaNetX MNXR76597.
- (R)-2,3-Dihydroxy-3-methylpentanoate + NADP+ <-> (R)-3-Hydroxy-3-methyl-2-oxopentanoate + H+ + NADPH in the cytosol. (R)-2,3-Dihydroxy-3-methylpentanoate:NADP+ oxidoreductase (EC 1.1.1.86), encoded by SPAR113_RS05925. MetaNetX MNXR83171.
- (S)-2-Aceto-2-hydroxybutanoate + H+ + NADPH <-> (R)-2,3-Dihydroxy-3-methylpentanoate + NADP+ in the cytosol. ketol-acid reductoisomerase (2-Acetolactate) (EC 1.1.1.86), encoded by 760854.3.488.peg.
- (R)-2,3-Dihydroxy-3-methylpentanoate -> 3-methyl-2-oxopentanoate + H2O in the cytosol. Dihydroxy-acid dehydratase (2,3-dihydroxy-3-methylpentanoate) (EC 4.2.1.9), encoded by 760854.3.2158.peg. MetaNetX MNXR79704.
- H+ + Pyruvate + Thiamine diphosphate -> CO2 + Hydroxy ethyl Thiamin diphosphate in the cytosol. pyruvatethiamin diphosphate acetaldehydetransferase (EC 2.2.1.6), encoded by SPAR113_RS05920 and SPAR113_RS05915. MetaNetX MNXR73600.
- (S)-2-Acetolactate + Thiamine diphosphate <-> Hydroxy ethyl Thiamin diphosphate + Pyruvate in the cytosol. 2-Acetolactate pyruvate-lyase (carboxylating) (EC 2.2.1.6), encoded by 760854.3.486_6.peg or 760854.3.487_7.peg. MetaNetX MNXR70454.
- 3-Carboxy-2-hydroxy-4-methylpentanoate + NAD+ <-> 3-Carboxy-4-methyl-2-oxopentanoate + H+ + NADH in the cytosol. 3-isopropylmalate dehydrogenase (EC 1.1.1.85), encoded by 760854.3.1283.peg. MetaNetX MNXR3132.
- 3-Carboxy-4-methyl-2-oxopentanoate + H+ -> 4-methyl-2-oxopentanoate + CO2 in the cytosol. 2-Oxo-4-methyl-3-carboxypentanoate decarboxylation (EC 1.1.1.85), no gene assigned. MetaNetX MNXR3962.
- 3-Carboxy-2-hydroxy-4-methylpentanoate <-> 2-Isopropylmaleate + H2O in the cytosol. 3-isopropylmalate dehydratase (EC 4.2.1.33), encoded by 760854.3.1281_16.peg. MetaNetX MNXR3134.
- 2-Isopropylmaleate + H2O <-> 3-Carboxy-3-hydroxy-4-methylpentanoate in the cytosol. 2-isopropylmalate hydratase (EC 4.2.1.33), encoded by 760854.3.1281_16.peg. MetaNetX MNXR3133.
- (R)-2,3-Dihydroxy-3-methylbutanoate + NADP+ <-> (S)-2-Acetolactate + H+ + NADPH in the cytosol. ketol-acid reductoisomerase (2,3-dihydroxy-3-methylbutanoate) (EC 1.1.1.86), encoded by 760854.3.488.peg. MetaNetX MNXR69294.
- (S)-2-Acetolactate <-> 2-Oxo-3-hydroxyisovalerate in the cytosol. (S)-2-Acetolactate isomerase (EC 5.4.99.3, 1.1.1.86), encoded by 760854.3.488.peg. MetaNetX MNXR74397.
- (R)-2,3-Dihydroxy-3-methylbutanoate + NADP+ <-> 2-Oxo-3-hydroxyisovalerate + H+ + NADPH in the cytosol. ketol-acid reductoisomerase (2,3-dihydroxy-3-methylbutanoate) (EC 1.1.1.86), encoded by 760854.3.488.peg. MetaNetX MNXR74267.